One subsystem of SGB_006 (petemeng/metagenomics-best-practices), a genome-scale metabolic model of an organism or community that the file does not name: 23 reactions and 6 genes.

- ATP + Acetate ⇌ ADP + Acetylphosphate in the cytosol. ATP:acetate phosphotransferase (EC 2.7.2.1), encoded by SGB_006__k141_15691_3 or SGB_006__k141_47639_2.
- NAD + Ethanol ⇌ H+ + NADH + Acetaldehyde in the cytosol. Ethanol:NAD+ oxidoreductase (EC 1.1.1.1), encoded by SGB_006__k141_11288_1 or SGB_006__k141_39141_3 or SGB_006__k141_8422_6.
- Phosphate + Propionyl-CoA ⇌ CoA + Propionyl phosphate in the cytosol. propanoyl-CoA:phosphate propanoyltransferase (EC 2.3.1.222), encoded by SGB_006__k141_15691_2.
- ATP + Propionate ⇌ ADP + Propionyl phosphate in the cytosol. ATP:propanoate phosphotransferase (EC 2.7.2.15, 2.7.2.1), encoded by SGB_006__k141_15691_3 or SGB_006__k141_47639_2.
- NAD + Glycerol ⇌ H+ + NADH + D-Glyceraldehyde in the cytosol. Glycerol:NAD+ oxidoreductase (EC 1.1.1.1), encoded by SGB_006__k141_11288_1 or SGB_006__k141_39141_3 or SGB_006__k141_8422_6.
- ATP + Butyrate ⇌ ADP + Butanoylphosphate in the cytosol. ATP:butanoate 1-phosphotransferase (EC 2.7.2.7, 2.7.2.1, 2.7.2.15, 2.7.2.14), no gene assigned.
- NAD + Retinol ⇌ H+ + NADH + Retinal in the cytosol. Retinol:NAD+ oxidoreductase (EC 1.1.1.1), encoded by SGB_006__k141_11288_1 or SGB_006__k141_39141_3 or SGB_006__k141_8422_6.
- NADH + Mevaldate → NAD + Mevalonic acid in the cytosol. (R)-Mevalonate:NAD+ oxidoreductase (EC 1.1.1.1), encoded by SGB_006__k141_11288_1 or SGB_006__k141_39141_3 or SGB_006__k141_8422_6.
- H+ + NADH + Propanal ⇌ NAD + Optal in the cytosol. Propane-1,3-diol:NAD+ 1-oxidoreductase (EC 1.1.1.1), encoded by SGB_006__k141_11288_1 or SGB_006__k141_39141_3 or SGB_006__k141_8422_6.
- NAD + 2-phenylethanol ⇌ H+ + NADH + alpha-Tolualdehyde in the cytosol. Phenylethylalcohol:NAD+ oxidoreductase (EC 1.1.1.1), encoded by SGB_006__k141_11288_1 or SGB_006__k141_39141_3 or SGB_006__k141_8422_6.
- H+ + ATP + Isobutyrate ⇌ ADP + 2-Methylpropionyl phosphate in the cytosol. ATP:branched-chain-fatty-acid 1-phosphotransferase (EC 2.7.2.7, 2.7.2.1, 2.7.2.15, 2.7.2.14), no gene assigned.
- NAD + Tyrosol ⇌ H+ + NADH + 4-Hydroxyphenylacetaldehyde in the cytosol. 4-Hydroxyphenylethanol:NAD+ oxidoreductase (EC 1.1.1.1), encoded by SGB_006__k141_11288_1 or SGB_006__k141_39141_3 or SGB_006__k141_8422_6.
- NAD + 5beta-Cholestane-3alpha,7alpha,26-triol ⇌ H+ + NADH + 3alpha,7alpha-Dihydroxy-5beta-cholestan-26-al in the cytosol. rxn03282 (EC 1.1.1.1), encoded by SGB_006__k141_11288_1 or SGB_006__k141_39141_3 or SGB_006__k141_8422_6.
- NAD + 3,4-Dihydroxyphenylethyleneglycol ⇌ H+ + NADH + 3,4-Dihydroxymandelaldehyde in the cytosol. 3,4-Dihydroxyphenylethyleneglycol:NAD+ oxidoreductase (EC 1.1.1.1), encoded by SGB_006__k141_11288_1 or SGB_006__k141_39141_3 or SGB_006__k141_8422_6.
- NAD + Isoamyl alcohol ⇌ H+ + NADH + 3-Methylbutanal in the cytosol. 3-Methylbutanol:NAD(P) oxidoreductase (EC 1.1.1.1), encoded by SGB_006__k141_11288_1 or SGB_006__k141_39141_3 or SGB_006__k141_8422_6.
- NAD + 1-Naphthalenemethanol ⇌ H+ + NADH + 1-Naphthaldehyde in the cytosol. 1-hydroxymethylnaphthalene:NAD+ oxidoreductase (EC 1.1.1.1), encoded by SGB_006__k141_11288_1 or SGB_006__k141_39141_3 or SGB_006__k141_8422_6.
- NAD + (2-Naphthyl)methanol ⇌ H+ + NADH + 2-Naphthaldehyde in the cytosol. (2-naphthyl)methanol:NAD+ oxidoreductase (EC 1.1.1.1), encoded by SGB_006__k141_11288_1 or SGB_006__k141_39141_3 or SGB_006__k141_8422_6.
- H+ + NADH + Chloral hydrate → H2O + NAD + Trichloroethanol in the cytosol. Trichloroethanol:NAD+ oxidoreductase (EC 1.1.1.1), encoded by SGB_006__k141_11288_1 or SGB_006__k141_39141_3 or SGB_006__k141_8422_6.
- H+ + NADH + Aldophosphamide ⇌ NAD + Alcophosphamide in the cytosol. alcophosphamide:NAD+ oxidoreductase (EC 1.1.1.1), encoded by SGB_006__k141_11288_1 or SGB_006__k141_39141_3 or SGB_006__k141_8422_6.
- NAD + 2-Phenyl-1,3-propanediol monocarbamate ⇌ H+ + NADH + 3-Carbamoyl-2-phenylpropionaldehyde in the cytosol. 2-phenyl-1,3-propanediol monocarbamate:NAD+ oxidoreductase (EC 1.1.1.1), encoded by SGB_006__k141_11288_1 or SGB_006__k141_39141_3 or SGB_006__k141_8422_6.
- NAD + 4-Hydroxy-5-phenyltetrahydro-1,3-oxazin-2-one ⇌ H+ + NADH + 5-Phenyl-1,3-oxazinane-2,4-dione in the cytosol. 4-hydroxy-5-phenyltetrahydro-1,3-oxazin-2-one:NAD+ oxidoreductase (EC 1.1.1.1), encoded by SGB_006__k141_11288_1 or SGB_006__k141_39141_3 or SGB_006__k141_8422_6.
- NAD + trans-3-Chloro-2-propene-1-ol ⇌ H+ + NADH + 3-Chloroallyl aldehyde in the cytosol. trans-3-Chloro-2-propene-1-ol:NAD+ oxidoreductase (EC 1.1.1.1), encoded by SGB_006__k141_11288_1 or SGB_006__k141_39141_3 or SGB_006__k141_8422_6.
- NAD + cis-3-Chloro-2-propene-1-ol ⇌ H+ + NADH + cis-3-Chloroallyl aldehyde in the cytosol. cis-3-Chloro-2-propene-1-ol:NAD+ oxidoreductase (EC 1.1.1.1), encoded by SGB_006__k141_11288_1 or SGB_006__k141_39141_3 or SGB_006__k141_8422_6.

Subsystem: (S)-propane-1,2-diol degradation